A KEGG organism pathway
Organism: Thalassiosira pseudonana (Eukaryotes > Protists > Stramenopiles > Diatoms)
Derived from the reference map by orthology, which does not show that the pathway is active here.

Reaction sequence 1:
(1) Sulfate => Adenylyl sulfate. ATP + Sulfate <=> Diphosphate + Adenylyl sulfate (R00529, EC 2.7.7.4). Catalysed by sulfate adenylyltransferase: THAPSDRAFT_1326; 3'-phosphoadenosine 5'-phosphosulfate synthase: THAPSDRAFT_269714.
(2) Adenylyl sulfate => 3'-Phosphoadenylyl sulfate. ATP + Adenylyl sulfate <=> ADP + 3'-Phosphoadenylyl sulfate (R00509, EC 2.7.1.25). Catalysed by adenylylsulfate kinase: ASK1 (THAPSDRAFT_35055); 3'-phosphoadenosine 5'-phosphosulfate synthase: THAPSDRAFT_269714.
(3) 3'-Phosphoadenylyl sulfate => Sulfite. Thioredoxin + 3'-Phosphoadenylyl sulfate <=> Thioredoxin disulfide + Sulfite + Adenosine 3',5'-bisphosphate (R02021, EC 1.8.4.8). Catalysed by phosphoadenosine phosphosulfate reductase: THAPS_35690.
(4) Sulfite => Hydrogen sulfide. Hydrogen sulfide + 6 Oxidized ferredoxin + 3 H2O <=> Sulfite + 6 Reduced ferredoxin + 6 H+ (R00859, EC 1.8.7.1). Catalysed by sulfite reductase (ferredoxin): THAPSDRAFT_270365.

Further reactions:
* Hydrogen sulfide => L-Cysteine. O-Acetyl-L-serine + Hydrogen sulfide <=> L-Cysteine + Acetate (R00897, EC 2.5.1.47). Catalysed by cysteine synthase: THAPSDRAFT_270338, THAPSDRAFT_38294.

This pathway is Sulfur cycle - Thalassiosira pseudonana.
KEGG pathway tps01320
Class: Pathway map

Sulfur is one of the six most common chemical elements CHNOPS that constitute living organisms. This map shows a biogeochemical cycle of sulfur compounds and how different microorganisms are responsible for chemical transformations under different environments including atmospheric, hydrospheric and lithospheric environments. Details of chemical reactions and responsible enzymes are shown in map00920 for Sulfur metabolism. Here chemical transformations are represented by KEGG modules, including sulfur reduction from elemental sulfur to hydrogen sulfide by sulfur-reducing bacteria and archaea, sulfide oxidation from hydrogen sulfide to elemental sulfur by sulfur-oxidizing phototrophs, sulfur oxidataion from thiosulfate to sulfate by sulfur-oxidizing chemotrophs, dissimilatory sulfate reduction by sulfate-reducing bacteria and archaea, and assimilatory sulfate reduction by both prokaryotes and eukaryotes excluding animals.

Modules complete in this genome:
* Cysteine biosynthesis, serine => cysteine (M00021)
* Assimilatory sulfate reduction, sulfate => H2S (M00176)
